A KEGG organism pathway
Organism: Cutibacterium acnes TypeIA2 P.acn17 (Prokaryotes > Bacteria > Actinomycetota > Cutibacterium)
The steps and any description are KEGG's general ones. This genome's genes are matched to them by orthology.
Only part of this genome's gene assignments is listed here.

Reactions:
* 5-Oxoproline => L-Glutamate. ATP + 5-Oxoproline + 2 H2O <=> ADP + Orthophosphate + L-Glutamate (R00251, EC 3.5.2.9). Catalysed by 5-oxoprolinase (ATP-hydrolysing) subunit A: TIA2EST22_01440.
* Cys-Gly => Glycine + L-Cysteine. Cys-Gly + H2O <=> L-Cysteine + Glycine (R00899, EC 3.4.11.1, 3.4.11.2). Catalysed by leucyl aminopeptidase: TIA2EST22_03510; aminopeptidase N: TIA2EST22_07980, TIA2EST22_09690.
* R-S-Cysteinylglycine => S-Substituted L-cysteine + Glycine. R-S-Cysteinylglycine + H2O <=> S-Substituted L-cysteine + Glycine (R04951, EC 3.4.11.1, 3.4.11.2). Catalysed by leucyl aminopeptidase: TIA2EST22_03510; aminopeptidase N: TIA2EST22_07980, TIA2EST22_09690.
* NADP+ => NADPH. Isocitrate + NADP+ <=> 2-Oxoglutarate + CO2 + NADPH + H+ (R00267, EC 1.1.1.42). Catalysed by isocitrate dehydrogenase: TIA2EST22_08535.
* NADP+ => NADPH. 6-Phospho-D-gluconate + NADP+ <=> D-Ribulose 5-phosphate + CO2 + NADPH + H+ (R01528, EC 1.1.1.44). Catalysed by 6-phosphogluconate dehydrogenase: TIA2EST22_07990.
* NADP+ => NADPH. beta-D-Glucose 6-phosphate + NADP+ <=> D-Glucono-1,5-lactone 6-phosphate + NADPH + H+ (R02736, EC 1.1.1.363, 1.1.1.49). Catalysed by glucose-6-phosphate 1-dehydrogenase: TIA2EST22_07835.

Name of this pathway: Glutathione metabolism - Cutibacterium acnes TypeIA2 P.acn17
KEGG pathway pav00480
Class: Metabolism > Metabolism of other amino acids
